One subsystem of Path2Models BMID000000141719, a genome-scale metabolic model of Bifidobacterium longum subsp. infantis (strain 157F): 34 reactions and 26 genes.
The model assigns no subsystems; reactions are grouped by the KEGG pathway of their KEGG reaction, so a group may be only a fragment of its pathway. Arrows are two-way because the pipeline did not curate directions.

1. D-fructose-1,6-bisphosphate D-glyceraldehyde-3-phosphate-lyase (glycerone-phosphate-forming), EC 4.1.2.13
   D-fructofuranose 1,6-bisphosphate(4-) <=> D-glyceraldehyde 3-phosphate + glycerone phosphate  (intracellular)
   Genes: BLIF_0080

2. D-glyceraldehyde-3-phosphate:NAD+ oxidoreductase (phosphorylating), EC 1.2.1.12, 1.2.1.13, 1.2.1.59
   H(+) + NADH(2-) + 3-phosphonato-D-glyceroyl phosphate(4-) <=> D-glyceraldehyde 3-phosphate + NAD(+) + phosphate  (intracellular)
   Genes: BLIF_1280

3. D-glyceraldehyde-3-phosphate aldose-ketose-isomerase, EC 5.3.1.1
   glycerone phosphate <=> D-glyceraldehyde 3-phosphate  (intracellular)
   Genes: BLIF_1094

4. D-glyceraldehyde-3-phosphate:NADP+ oxidoreductase (phosphorylating), EC 1.2.1.13, 1.2.1.59
   H(+) + 3-phosphonato-D-glyceroyl phosphate(4-) + NADPH <=> NADP(+) + D-glyceraldehyde 3-phosphate + phosphate  (intracellular)
   Genes: BLIF_1280

5. Acetaldehyde:NADP+ oxidoreductase, EC 1.2.1.3, 1.2.1.4, 1.2.1.5
   H2O + NADP(+) + acetaldehyde <=> 2 H(+) + acetate + NADPH  (intracellular)
   Genes: BLIF_0505

6. Acetaldehyde:NAD+ oxidoreductase, EC 1.17.1.4, 1.2.1.18, 1.2.1.19, 1.2.1.21, 1.2.1.22, 1.2.1.24, 1.2.1.28, 1.2.1.3, 1.2.1.31, 1.2.1.32, 1.2.1.36, 1.2.1.39, 1.2.1.41, 1.2.1.46, 1.2.1.47, 1.2.1.48, 1.2.1.5, 1.2.1.69, 1.2.1.8, 1.5.1.12
   H2O + acetaldehyde + NAD(+) <=> 2 H(+) + NADH(2-) + acetate  (intracellular)
   Genes: BLIF_0505

7. ethanol:NAD+ oxidoreductase, EC 1.1.1.1, 1.1.1.6, 1.1.1.71, 1.1.1.78
   H(+) + NADH(2-) + acetaldehyde <=> ethanol + NAD(+)  (intracellular)
   Genes: BLIF_0541 or BLIF_1753

8. Ethanol:NADP+ oxidoreductase, EC 1.1.1.1, 1.1.1.184, 1.1.1.191, 1.1.1.2, 1.1.1.21, 1.1.1.215, 1.1.1.263, 1.1.1.265, 1.1.1.283, 1.1.1.71, 1.1.1.72, 1.1.1.79, 1.1.1.91
   H(+) + NADPH + acetaldehyde <=> ethanol + NADP(+)  (intracellular)
   Genes: BLIF_0541 or BLIF_1753

9. ethanol:cytochrome c oxidoreductase, EC 1.1.2.8
   2 H(+) + 2 ferrocytochrome c + acetaldehyde <=> 2 ferricytochrome c + ethanol  (intracellular)
   Genes: BLIF_0541 or BLIF_1753

10. ethanol:cytochrome c oxidoreductase, EC 1.1.2.7
   2 H(+) + 2 a reduced cytochrome cL + acetaldehyde <=> ethanol + 2 Cytochrome cL  (intracellular)
   Genes: BLIF_0541 or BLIF_1753

11. (S)-Lactate:NAD+ oxidoreductase, EC 1.1.1.27
   H(+) + NADH(2-) + pyruvate <=> (S)-lactate + NAD(+)  (intracellular)
   Genes: BLIF_1092 or BLIF_1339

12. enzyme N6-(dihydrolipoyl)lysine:NAD+ oxidoreductase, EC 1.8.1.4
   H(+) + NADH(2-) + Enzyme N6-(lipoyl)lysine <=> dihydrolipoylprotein + NAD(+)  (intracellular)
   Genes: BLIF_0561

13. acetyl-CoA:enzyme N6-(dihydrolipoyl)lysine S-acetyltransferase, EC 2.3.1.12
   dihydrolipoylprotein + acetyl-CoA(4-) <=> CoA + [Dihydrolipoyllysine-residue acetyltransferase] S-acetyldihydrolipoyllysine  (intracellular)
   Genes: BLIF_0561

14. R03270, EC 1.2.4.1
   H(+) + [Dihydrolipoyllysine-residue acetyltransferase] S-acetyldihydrolipoyllysine + Thiamine diphosphate <=> 2-Hydroxyethyl-ThPP + Enzyme N6-(lipoyl)lysine  (intracellular)
   Genes: BLIF_0561

15. pyruvate:thiamin diphosphate acetaldehydetransferase (decarboxylating), EC 1.2.4.1, 2.2.1.6, 4.1.1.1
   H(+) + H(+) + pyruvate + Thiamine diphosphate <=> CO(2) + 2-Hydroxyethyl-ThPP  (intracellular)
   Genes: BLIF_0307 or BLIF_0308 or BLIF_0561

16. pyruvate:ferredoxin 2-oxidoreductase (CoA-acetylating), EC 1.2.7.-, 1.2.7.1
   H(+) + CO(2) + reduced ferredoxin + acetyl-CoA(4-) <=> CoA + oxidized ferredoxin + pyruvate  (intracellular)
   Genes: BLIF_0561 or BLIF_0696

17. ATP:pyruvate 2-O-phosphotransferase, EC 2.7.1.40
   pyruvate + ATP <=> H(+) + ADP + phosphoenolpyruvate  (intracellular)
   Genes: BLIF_0648

18. 2-phospho-D-glycerate hydro-lyase (phosphoenolpyruvate-forming), EC 4.2.1.11
   H2O + phosphoenolpyruvate <=> 2-phospho-D-glycerate  (intracellular)
   Genes: BLIF_0613

19. 2-Phospho-D-glycerate 2,3-phosphomutase, EC 5.4.2.1, 5.4.2.4
   3-phospho-D-glycerate <=> 2-phospho-D-glycerate  (intracellular)
   Genes: BLIF_0666 or BLIF_0770 or BLIF_1143 or BLIF_1677 or BLIF_1925

20. ATP:oxaloacetate carboxy-lyase (transphosphorylating;phosphoenolpyruvate-forming), EC 4.1.1.49
   CO(2) + ADP + phosphoenolpyruvate <=> ATP + oxaloacetate  (intracellular)
   Genes: BLIF_0030

21. GTP:oxaloacetate carboxy-lyase (adding GTP;phosphoenolpyruvate-forming), EC 4.1.1.32
   H(+) + oxaloacetate + GTP <=> CO(2) + GDP(2-) + phosphoenolpyruvate  (intracellular)
   Genes: BLIF_0030

22. ITP:oxaloacetate carboxy-lyase (adding ITP; phosphoenolpyruvate-forming), EC 4.1.1.32, 4.1.1.49
   H(+) + CO(2) + phosphoenolpyruvate + IDP <=> ITP(3-) + oxaloacetate  (intracellular)
   Genes: BLIF_0030

23. alpha-D-Glucose 6-phosphate ketol-isomerase, EC 5.3.1.9
   beta-D-fructofuranose 6-phosphate(2-) <=> alpha-D-glucose 6-phosphate(2-)  (intracellular)
   Genes: BLIF_0328

24. alpha-D-Glucose 1-phosphate 1,6-phosphomutase, EC 5.4.2.10, 5.4.2.2, 5.4.2.5, 5.4.2.6, 5.4.2.8
   alpha-D-glucose 6-phosphate(2-) <=> alpha-D-glucose 1-phosphate(2-)  (intracellular)
   Genes: BLIF_1702

25. alpha-D-Glucose 6-phosphate ketol-isomerase, EC 5.1.3.15, 5.3.1.9
   alpha-D-glucose 6-phosphate(2-) <=> beta-D-glucose 6-phosphate(2-)  (intracellular)
   Genes: BLIF_0328 or BLIF_0152

26. D-glucose-6-phosphate aldose-ketose-isomerase, EC 5.3.1.9
   beta-D-fructofuranose 6-phosphate(2-) <=> beta-D-glucose 6-phosphate(2-)  (intracellular)
   Genes: BLIF_0328

27. ATP:beta-D-glucose 6-phosphotransferase, EC 2.7.1.1, 2.7.1.2
   H(+) + beta-D-glucose 6-phosphate(2-) + ADP <=> beta-D-glucose + ATP  (intracellular)
   Genes: BLIF_1641 or BLIF_1447

28. Polyphosphate:D-glucose 6-phosphotransferase, EC 2.7.1.63
   beta-D-glucose + an oligophosphate <=> an oligophosphate + beta-D-glucose 6-phosphate(2-)  (intracellular)
   Genes: BLIF_1447 or BLIF_1641

29. Polyphosphate:D-glucose 6-phosphotransferase, EC 2.7.1.63
   an oligophosphate + alpha-D-glucose <=> an oligophosphate + alpha-D-glucose 6-phosphate(2-)  (intracellular)
   Genes: BLIF_1447 or BLIF_1641

30. ATP:alpha-D-glucose 6-phosphotransferase, EC 2.7.1.1, 2.7.1.2
   H(+) + alpha-D-glucose 6-phosphate(2-) + ADP <=> ATP + alpha-D-glucose  (intracellular)
   Genes: BLIF_1641 or BLIF_1447

31. alpha-D-Glucose 6-phosphate phosphohydrolase, EC 3.1.3.9
   H2O + alpha-D-glucose 6-phosphate(2-) <=> phosphate + alpha-D-glucose  (intracellular)
   Genes: BLIF_1447 or BLIF_1641

32. ADP:D-glucose 6-phosphotransferase, EC 2.7.1.147
   H(+) + AMP + alpha-D-glucose 6-phosphate(2-) <=> ADP + alpha-D-glucose  (intracellular)
   Genes: BLIF_1447 or BLIF_1641

33. ADP:D-glucose 6-phosphotransferase, EC 2.7.1.147
   H(+) + AMP + beta-D-glucose 6-phosphate(2-) <=> beta-D-glucose + ADP  (intracellular)
   Genes: BLIF_1447 or BLIF_1641

34. ATP:3-phospho-D-glycerate 1-phosphotransferase, EC 2.7.2.3
   3-phosphonato-D-glyceroyl phosphate(4-) + ADP <=> 3-phospho-D-glycerate + ATP  (intracellular)
   Genes: BLIF_1095

Subsystem: Glycolysis / Gluconeogenesis